ST32125_grampos_2022gapclosed (jeremymchacon/comets_protocols): Valine, leucine and isoleucine degradation
Organism: an organism or community that the file does not name
7 reactions and 7 genes.
The model file names no subsystems; reactions are grouped by the subsystem or pathway that their identifiers have in BiGG, VMH, KEGG or MetaCyc, so a group may be only a fragment of its pathway.

1. 3-hydroxyacyl-CoA dehydratase (3-hydroxyisobutyryl-CoA) (mitochondria), EC 4.2.1.17
   H2O + 2-Methylprop-2-enoyl-CoA -> (S)-3-Hydroxyisobutyryl-CoA  (cytosol)

2. 2 Methylprop 2 enoyl CoA  2 Methylbut 2 enoyl CoA, EC 4.2.1.17
   H2O + Trans-2-Methylbut-2-enoyl-CoA <-> (S)-3-Hydroxy-2-methylbutyryl-CoA  (cytosol)
   Genes: G_ST2767726197 or ST2767729321

3. 3 hydroxyacyl CoA dehydrogenase  2 Methylacetoacetyl CoA, EC 1.1.1.35
   NAD+ + (S)-3-Hydroxy-2-methylbutyryl-CoA <-> H+ + NADH + 2-Methyl-3-acetoacetyl-CoA  (cytosol)

4. 2-Methylacetyl-CoA thiolase, EC 2.3.1.9
   CoA + 2-Methyl-3-acetoacetyl-CoA -> Acetyl-CoA + Propanoyl-CoA  (cytosol)
   Genes: G_ST2767727922 or ST2767729923

5. 2-oxoisovalerate dehydrogenase (acylating; 4-methyl-2-oxopentaoate), EC 1.2.1.25
   4-Methyl-2-oxopentanoate + CoA + NAD+ -> CO2 + NADH + Isovaleryl-CoA  (cytosol)
   Genes: G_ST2767724871 or (G_ST2767727073 and ST2767727083)

6. 2-oxoisovalerate dehydrogenase (acylating; 3-methyl-2-oxobutanoate), EC 1.2.1.25
   3-Methyl-2-oxobutanoate + CoA + NAD+ -> CO2 + NADH + Isobutyryl-CoA  (cytosol)
   Genes: G_ST2767724871 or (G_ST2767727073 and ST2767727083)

7. 2-oxoisovalerate dehydrogenase (acylating; 3-methyl-2-oxopentanoate), EC 1.2.1.25
   (S)-3-Methyl-2-oxopentanoate + CoA + NAD+ -> CO2 + NADH + 2-Methylbutanoyl-CoA  (cytosol)
   Genes: G_ST2767724871 or (G_ST2767727073 and ST2767727083)